A KEGG organism pathway
Organism: Phycisphaera mikurensis (Prokaryotes > Bacteria > Planctomycetota > Phycisphaera)
Derived from the reference map by orthology, which does not show that the pathway is active here.

[Reaction sequence 1]
(1) Pyruvate => (S)-2-Acetolactate. (S)-2-Acetolactate + CO2 <=> 2 Pyruvate (R00226, EC 2.2.1.6). Catalysed by acetolactate synthase I/II/III large subunit: ilvB (PSMK_18950); acetolactate synthase I/III small subunit: ilvN (PSMK_22900).
(2) (S)-2-Acetolactate <=> 3-Hydroxy-3-methyl-2-oxobutanoic acid (R05071, EC 1.1.1.86). Catalysed by ketol-acid reductoisomerase: ilvC (PSMK_19520).
(3) 3-Hydroxy-3-methyl-2-oxobutanoic acid => (R)-2,3-Dihydroxy-3-methylbutanoate. (R)-2,3-Dihydroxy-3-methylbutanoate + NADP+ <=> 3-Hydroxy-3-methyl-2-oxobutanoic acid + NADPH + H+ (R04440, EC 1.1.1.86). Catalysed by ketol-acid reductoisomerase: ilvC.
Alternative to steps 2-3: (S)-2-Acetolactate => (R)-2,3-Dihydroxy-3-methylbutanoate. (R)-2,3-Dihydroxy-3-methylbutanoate + NADP+ <=> (S)-2-Acetolactate + NADPH + H+ (R04439, EC 1.1.1.86). Catalysed by ketol-acid reductoisomerase: ilvC.
(4) (R)-2,3-Dihydroxy-3-methylbutanoate => 3-Methyl-2-oxobutanoic acid. (R)-2,3-Dihydroxy-3-methylbutanoate <=> 3-Methyl-2-oxobutanoic acid + H2O (R04441, EC 4.2.1.9). Catalysed by dihydroxy-acid dehydratase: ilvD (PSMK_22000).
(5) 3-Methyl-2-oxobutanoic acid <=> L-Valine. L-Valine + 2-Oxoglutarate <=> 3-Methyl-2-oxobutanoic acid + L-Glutamate (R01214, EC 2.6.1.42). Catalysed by branched-chain amino acid aminotransferase: PSMK_19370, ilvE (PSMK_21370).
(6) New starting compound: 2-Oxobutanoate => (S)-2-Aceto-2-hydroxybutanoate. Pyruvate + 2-Oxobutanoate <=> (S)-2-Aceto-2-hydroxybutanoate + CO2 (R08648, EC 2.2.1.6). Catalysed by acetolactate synthase I/II/III large subunit: ilvB; acetolactate synthase I/III small subunit: ilvN.
(7) (S)-2-Aceto-2-hydroxybutanoate <=> (R)-3-Hydroxy-3-methyl-2-oxopentanoate (R05069, EC 1.1.1.86). Catalysed by ketol-acid reductoisomerase: ilvC.
(8) (R)-3-Hydroxy-3-methyl-2-oxopentanoate => (R)-2,3-Dihydroxy-3-methylpentanoate. (R)-2,3-Dihydroxy-3-methylpentanoate + NADP+ <=> (R)-3-Hydroxy-3-methyl-2-oxopentanoate + NADPH + H+ (R05068, EC 1.1.1.86). Catalysed by ketol-acid reductoisomerase: ilvC.
(9) (R)-2,3-Dihydroxy-3-methylpentanoate => (S)-3-Methyl-2-oxopentanoic acid. (R)-2,3-Dihydroxy-3-methylpentanoate <=> (S)-3-Methyl-2-oxopentanoic acid + H2O (R05070, EC 4.2.1.9). Catalysed by dihydroxy-acid dehydratase: ilvD.
(10) (S)-3-Methyl-2-oxopentanoic acid <=> L-Isoleucine. L-Isoleucine + 2-Oxoglutarate <=> (S)-3-Methyl-2-oxopentanoic acid + L-Glutamate (R02199, EC 2.6.1.42). Catalysed by branched-chain amino acid aminotransferase: PSMK_19370, ilvE.

[Reaction sequence 2]
(1) Oxaloacetate + Acetyl-CoA => Citrate. Citrate + CoA <=> Acetyl-CoA + H2O + Oxaloacetate (R00351, EC 2.3.3.1). Catalysed by citrate synthase: gltA (PSMK_08260).
(2) Citrate => Isocitrate. Citrate <=> cis-Aconitate + H2O (R01325, EC 4.2.1.3). Catalysed by aconitate hydratase: acnA (PSMK_18670). Then: Isocitrate <=> cis-Aconitate + H2O (R01900, EC 4.2.1.3). Catalysed by aconitate hydratase: acnA. Alternatively: Citrate <=> Isocitrate (R01324, EC 4.2.1.3). Catalysed by aconitate hydratase: acnA.
(3) Isocitrate => 2-Oxoglutarate. Isocitrate + NADP+ <=> Oxalosuccinate + NADPH + H+ (R01899, EC 1.1.1.42). Catalysed by isocitrate dehydrogenase: icd (PSMK_13790), icd (PSMK_31520). Then: Oxalosuccinate <=> 2-Oxoglutarate + CO2 (R00268, EC 1.1.1.42). Catalysed by isocitrate dehydrogenase: icd. Alternatively: Isocitrate + NADP+ <=> 2-Oxoglutarate + CO2 + NADPH + H+ (R00267, EC 1.1.1.42). Catalysed by isocitrate dehydrogenase: icd.

[Reaction sequence 3]
(1) 3-Methyl-2-oxobutanoic acid + Acetyl-CoA => alpha-Isopropylmalate. alpha-Isopropylmalate + CoA <=> Acetyl-CoA + 3-Methyl-2-oxobutanoic acid + H2O (R01213, EC 2.3.3.13). Catalysed by 2-isopropylmalate synthase: PSMK_24180, leuA (PSMK_26540).
(2) alpha-Isopropylmalate => (2R,3S)-3-Isopropylmalate. alpha-Isopropylmalate <=> 2-Isopropylmaleate + H2O (R03968, EC 4.2.1.33). Catalysed by 3-isopropylmalate/(R)-2-methylmalate dehydratase large subunit: leuC (PSMK_18430); 3-isopropylmalate/(R)-2-methylmalate dehydratase small subunit: leuD (PSMK_07180). Then: (2R,3S)-3-Isopropylmalate <=> 2-Isopropylmaleate + H2O (R04001, EC 4.2.1.33). Catalysed by 3-isopropylmalate/(R)-2-methylmalate dehydratase large subunit: leuC; 3-isopropylmalate/(R)-2-methylmalate dehydratase small subunit: leuD.
(3) (2R,3S)-3-Isopropylmalate => 4-Methyl-2-oxopentanoate. (2R,3S)-3-Isopropylmalate + NAD+ <=> (2S)-2-Isopropyl-3-oxosuccinate + NADH + H+ (R04426, EC 1.1.1.85). Catalysed by 3-isopropylmalate dehydrogenase: leuB (PSMK_29260). Then: 4-Methyl-2-oxopentanoate + CO2 <=> (2S)-2-Isopropyl-3-oxosuccinate (R01652). Non-enzymatic.

[Reaction sequence 4 (genes listed for only part of it)]
(1) L-Glutamate => N-Acetyl-L-glutamate. Acetyl-CoA + L-Glutamate <=> CoA + N-Acetyl-L-glutamate (R00259, EC 2.3.1.1). Catalysed by amino-acid N-acetyltransferase: PSMK_23310; glutamate N-acetyltransferase / amino-acid N-acetyltransferase: argJ (PSMK_29390).
(2) N-Acetyl-L-glutamate => N-Acetyl-L-glutamate 5-phosphate. ATP + N-Acetyl-L-glutamate <=> ADP + N-Acetyl-L-glutamate 5-phosphate (R02649, EC 2.7.2.8). Catalysed by acetylglutamate kinase: argB (PSMK_14720).
(3) N-Acetyl-L-glutamate 5-phosphate => N-Acetyl-L-glutamate 5-semialdehyde. N-Acetyl-L-glutamate 5-semialdehyde + Orthophosphate + NADP+ <=> N-Acetyl-L-glutamate 5-phosphate + NADPH + H+ (R03443, EC 1.2.1.38). Catalysed by N-acetyl-gamma-glutamyl-phosphate reductase: argC (PSMK_28590).
(4) N-Acetyl-L-glutamate 5-semialdehyde => N-Acetylornithine. Reaction R02283. No gene is listed for this step.
(5) N-Acetylornithine => L-Ornithine. N-Acetylornithine + L-Glutamate <=> L-Ornithine + N-Acetyl-L-glutamate (R02282, EC 2.3.1.35). Catalysed by glutamate N-acetyltransferase / amino-acid N-acetyltransferase: argJ.

[Reaction sequence 5 (genes listed for only part of it)]
(1) Pyruvate => (R)-2-Methylmalate. Reaction R07399. No gene is listed for this step.
(2) (R)-2-Methylmalate => 2-Methylmaleate. (R)-2-Methylmalate <=> 2-Methylmaleate + H2O (R03896, EC 4.2.1.35). Catalysed by 3-isopropylmalate/(R)-2-methylmalate dehydratase large subunit: leuC; 3-isopropylmalate/(R)-2-methylmalate dehydratase small subunit: leuD.
(3) 2-Methylmaleate => D-erythro-3-Methylmalate. 2-Methylmaleate + H2O <=> D-erythro-3-Methylmalate (R03898, EC 4.2.1.35). Catalysed by 3-isopropylmalate/(R)-2-methylmalate dehydratase large subunit: leuC; 3-isopropylmalate/(R)-2-methylmalate dehydratase small subunit: leuD.
(4) D-erythro-3-Methylmalate => 2-Oxobutanoate. 2-Oxobutanoate + CO2 + NADH + H+ <=> D-erythro-3-Methylmalate + NAD+ (R00994, EC 1.1.1.85). Catalysed by 3-isopropylmalate dehydrogenase: leuB.

[Further reactions]
L-Aspartate => 4-Phospho-L-aspartate. ATP + L-Aspartate <=> ADP + 4-Phospho-L-aspartate (R00480, EC 2.7.2.4). Catalysed by aspartate kinase: lysC (PSMK_30360).
4-Phospho-L-aspartate => L-Aspartate 4-semialdehyde. L-Aspartate 4-semialdehyde + Orthophosphate + NADP+ <=> 4-Phospho-L-aspartate + NADPH + H+ (R02291, EC 1.2.1.11). Catalysed by aspartate-semialdehyde dehydrogenase: asd (PSMK_03900).
Links 2-Oxoglutarate + L-Phenylalanine and L-Glutamate + Phenylpyruvate. L-Phenylalanine + 2-Oxoglutarate <=> Phenylpyruvate + L-Glutamate (R00694, EC 2.6.1.1). Catalysed by aspartate aminotransferase: aspC (PSMK_20790).
Links 2-Oxoglutarate + L-Tyrosine and L-Glutamate + 3-(4-Hydroxyphenyl)pyruvate. L-Tyrosine + 2-Oxoglutarate <=> 3-(4-Hydroxyphenyl)pyruvate + L-Glutamate (R00734, EC 2.6.1.1). Catalysed by aspartate aminotransferase: aspC.
2-Oxoglutarate => Succinyl-CoA. 2 Reduced ferredoxin + Succinyl-CoA + CO2 + 2 H+ <=> 2 Oxidized ferredoxin + 2-Oxoglutarate + CoA (R01197, EC 1.2.7.11, 1.2.7.3). Catalysed by 2-oxoglutarate/2-oxoacid ferredoxin oxidoreductase subunit alpha: PSMK_18610; 2-oxoglutarate/2-oxoacid ferredoxin oxidoreductase subunit beta: PSMK_18090.
2-Oxoglutarate => Succinyl-CoA. 2-Oxoglutarate + CoA + NAD+ <=> Succinyl-CoA + CO2 + NADH + H+ (R08549, EC 1.2.1.105). Catalysed by 2-oxoglutarate dehydrogenase E1 component: sucA (PSMK_03390); dihydrolipoyl dehydrogenase: lpd (PSMK_03020), lpd (PSMK_08090); 2-oxoglutarate dehydrogenase E2 component (dihydrolipoamide succinyltransferase): sucB (PSMK_31640).
2-Oxoadipate => Glutaryl-CoA. 2-Oxoadipate + CoA + NAD+ <=> Glutaryl-CoA + CO2 + NADH + H+ (R01933, EC 1.2.1.-). Catalysed by dihydrolipoyl dehydrogenase: lpd; 2-oxoglutarate dehydrogenase E2 component (dihydrolipoamide succinyltransferase): sucB.
Pyruvate => Acetyl-CoA. Pyruvate + CoA + NAD+ <=> Acetyl-CoA + CO2 + NADH + H+ (R00209, EC 1.2.1.104). Catalysed by pyruvate dehydrogenase E1 component subunit alpha: pdhA (PSMK_00290); pyruvate dehydrogenase E1 component subunit beta: pdhB (PSMK_00250); dihydrolipoyl dehydrogenase: lpd; pyruvate dehydrogenase E2 component (dihydrolipoyllysine-residue acetyltransferase): pdhC (PSMK_12640).
Pyruvate => Acetyl-CoA. 2 Reduced ferredoxin + Acetyl-CoA + CO2 + 2 H+ <=> 2 Oxidized ferredoxin + Pyruvate + CoA (R01196, EC 1.2.7.11). Catalysed by 2-oxoglutarate/2-oxoacid ferredoxin oxidoreductase subunit alpha: PSMK_18610; 2-oxoglutarate/2-oxoacid ferredoxin oxidoreductase subunit beta: PSMK_18090.
3-Methyl-2-oxobutanoic acid => 2-Methylpropanoyl-CoA. 3-Methyl-2-oxobutanoic acid + CoA + NAD+ <=> 2-Methylpropanoyl-CoA + CO2 + NADH + H+ (R01210, EC 1.2.1.25). Catalysed by dihydrolipoyl dehydrogenase: lpd; 2-oxoisovalerate dehydrogenase E1 component: PSMK_10410.
2-Oxobutanoate <=> (S)-2-Aminobutanoate. (S)-2-Aminobutanoate + 2-Oxoglutarate <=> 2-Oxobutanoate + L-Glutamate (R10991, EC 2.6.1.42). Catalysed by branched-chain amino acid aminotransferase: PSMK_19370, ilvE.
(S)-3-Methyl-2-oxopentanoic acid => (S)-2-Methylbutanoyl-CoA. (S)-3-Methyl-2-oxopentanoic acid + CoA + NAD+ <=> (S)-2-Methylbutanoyl-CoA + CO2 + NADH + H+ (R03171, EC 1.2.1.25). Catalysed by dihydrolipoyl dehydrogenase: lpd; 2-oxoisovalerate dehydrogenase E1 component: PSMK_10410.
Oxaloacetate <=> L-Aspartate. L-Aspartate + 2-Oxoglutarate <=> Oxaloacetate + L-Glutamate (R00355, EC 2.6.1.1). Catalysed by aspartate aminotransferase: aspC.
alpha-Isopropylmalate => (2R,3S)-3-Isopropylmalate. (2R,3S)-3-Isopropylmalate <=> alpha-Isopropylmalate (R10170, EC 4.2.1.33). Catalysed by 3-isopropylmalate/(R)-2-methylmalate dehydratase large subunit: leuC; 3-isopropylmalate/(R)-2-methylmalate dehydratase small subunit: leuD.
(2R,3S)-3-Isopropylmalate => 4-Methyl-2-oxopentanoate. (2R,3S)-3-Isopropylmalate + NAD+ <=> 4-Methyl-2-oxopentanoate + CO2 + NADH + H+ (R10052, EC 1.1.1.85). Catalysed by 3-isopropylmalate dehydrogenase: leuB.
4-Methyl-2-oxopentanoate <=> L-Leucine. L-Leucine + 2-Oxoglutarate <=> 4-Methyl-2-oxopentanoate + L-Glutamate (R01090, EC 2.6.1.42). Catalysed by branched-chain amino acid aminotransferase: PSMK_19370, ilvE.
4-Methyl-2-oxopentanoate => 3-Methylbutanoyl-CoA. 4-Methyl-2-oxopentanoate + CoA + NAD+ <=> 3-Methylbutanoyl-CoA + CO2 + NADH + H+ (R01651, EC 1.2.1.25). Catalysed by dihydrolipoyl dehydrogenase: lpd; 2-oxoisovalerate dehydrogenase E1 component: PSMK_10410.
L-Alanine <=> Pyruvate. L-Alanine + Glyoxylate <=> Pyruvate + Glycine (R00369, EC 2.6.1.44). Catalysed by alanine-glyoxylate transaminase / serine-glyoxylate transaminase / serine-pyruvate transaminase: PSMK_30680.
2-(2'-Methylthio)ethylmalic acid <=> 3-(2'-Methylthio)ethylmalic acid (R08620, EC 4.2.1.170). Catalysed by 3-isopropylmalate/(R)-2-methylmalate dehydratase large subunit: leuC.
Links 2-Oxo-5-methylthiopentanoic acid and Homomethionine. 2-Oxo-5-methylthiopentanoic acid + L-Amino acid <=> Homomethionine + 2-Oxo acid (R08622, EC 2.6.1.-). Catalysed by branched-chain amino acid aminotransferase: PSMK_19370, ilvE.
2-(3'-Methylthio)propylmalic acid <=> 3-(3'-Methylthio)propylmalic acid (R08624, EC 4.2.1.170). Catalysed by 3-isopropylmalate/(R)-2-methylmalate dehydratase large subunit: leuC.
Links 2-Oxo-6-methylthiohexanoic acid and Dihomomethionine. 2-Oxo-6-methylthiohexanoic acid + L-Amino acid <=> Dihomomethionine + 2-Oxo acid (R08626, EC 2.6.1.-). Catalysed by branched-chain amino acid aminotransferase: PSMK_19370, ilvE.
2-(4'-Methylthio)butylmalic acid <=> 3-(4'-Methylthio)butylmalic acid (R08628, EC 4.2.1.170). Catalysed by 3-isopropylmalate/(R)-2-methylmalate dehydratase large subunit: leuC.
2-(5'-Methylthio)pentylmalic acid <=> 3-(5'-Methylthio)pentylmalic acid (R08634, EC 4.2.1.170). Catalysed by 3-isopropylmalate/(R)-2-methylmalate dehydratase large subunit: leuC.
2-(6'-Methylthio)hexylmalic acid <=> 3-(6'-Methylthio)hexylmalic acid (R08641, EC 4.2.1.170). Catalysed by 3-isopropylmalate/(R)-2-methylmalate dehydratase large subunit: leuC.
2-(7'-Methylthio)heptylmalic acid <=> 3-(7'-Methylthio)heptylmalic acid (R08645, EC 4.2.1.170). Catalysed by 3-isopropylmalate/(R)-2-methylmalate dehydratase large subunit: leuC.

This pathway is 2-Oxocarboxylic acid metabolism - Phycisphaera mikurensis.
KEGG pathway phm01210
Class: Pathway map

[Modules complete in this genome]
Valine/isoleucine biosynthesis, pyruvate => valine / 2-oxobutanoate => isoleucine (M00019)
Citrate cycle, first carbon oxidation, oxaloacetate => 2-oxoglutarate (M00010)
Citrate cycle, second carbon oxidation, 2-oxoglutarate => oxaloacetate (M00011)
Leucine biosynthesis, 2-oxoisovalerate => 2-oxoisocaproate (M00432)
Pyruvate oxidation, pyruvate => acetyl-CoA (M00307)
